GCF_022693485.1 (pascalaldo/bigg_models_data): Glycerolipid metabolism
Organism: an organism or community that the file does not name
3 reactions and 4 genes.
The model file names no subsystems; reactions are grouped by the subsystem or pathway that their identifiers have in BiGG, VMH, KEGG or MetaCyc, so a group may be only a fragment of its pathway.

1. Alcohol dehydrogenase  glycerol  NADP (ALCD19y), EC 1.1.1.2, 1.1.1.21, 1.1.1.372, 1.1.1.72
   D-Glyceraldehyde + H+ + Nicotinamide adenine dinucleotide phosphate - reduced ⇌ Glycerol + Nicotinamide adenine dinucleotide phosphate  (cytosol)
   Genes: CLOINNGCF_022693485_09210 or CLOINNGCF_022693485_17570

2. Dihydroxyacetone kinase (DHAK), EC 2.7.1.29
   ATP + Dihydroxyacetone → ADP + Dihydroxyacetone phosphate + H+  (cytosol)
   Genes: CLOINNGCF_022693485_01530

3. D-Glyceraldehyde dehydrogenase (GLYALDDr), EC 1.2.1.3
   D-Glyceraldehyde + H2O + Nicotinamide adenine dinucleotide → (R)-Glycerate + 2 H+ + Nicotinamide adenine dinucleotide - reduced  (cytosol)
   Genes: CLOINNGCF_022693485_02275

Genes: CLOINNGCF_022693485_09210, CLOINNGCF_022693485_17570, CLOINNGCF_022693485_01530, CLOINNGCF_022693485_02275